Amino Acid Metabolism in Bacteroides ovatus ATCC 8483
Subsystem of M_Bacteroides_ovatus_ATCC_8483 (IdunBurgos/SteadierCom-Case-Studies), a genome-scale metabolic model of Bacteroides ovatus ATCC 8483. It holds 3 reactions and 4 genes.
The model file names no subsystems; reactions are grouped by the subsystem or pathway that their identifiers have in BiGG, VMH, KEGG or MetaCyc, so a group may be only a fragment of its pathway.

1. 2-Acetolactate pyruvate-lyase (carboxylating), EC 2.2.1.6
   (S)-2-Acetolactate + Thiamine diphosphate <=> Hydroxy ethyl Thiamin diphosphate + Pyruvate  (cytoplasm)
   Genes: 411476.11.2781_6.peg or 411476.11.2782_7.peg
   MetaNetX MNXR70454

2. L-alanine dehydrogenase, EC 1.4.1.1
   L-alanine + H2O + NAD+ => H+ + NADH + Ammonium + Pyruvate  (cytoplasm)
   Genes: 411476.11.3663.peg

3. ornithine transacetylase, EC 2.3.1.35
   N(2)-acetyl-L-ornithine + L-glutamate <=> N-acetyl-L-glutamate(2-) + Ornithine  (cytoplasm)
   Genes: 411476.11.2831_17.peg
   MetaNetX MNXR32051